One subsystem of Genome-scale model of Yarrowia lipolytica W29 (yhong075-sketch/iyali26_gem), a genome-scale metabolic model of Yarrowia lipolytica: 11 reactions.

- lignoceric acid [endosome] ⇌ lignoceric acid [ER membrane]. lignoceric acid transport, cell envelope-ER membrane, no gene assigned.
- cerotic acid [endosome] ⇌ cerotic acid [ER membrane]. cerotic acid transport, cell envelope-ER membrane, no gene assigned.
- zymosteryl palmitoleate [ER membrane] ⇌ zymosteryl palmitoleate [endosome]. zymosteryl palmitoleate transport, ER membrane-cell envelope, no gene assigned.
- zymosteryl oleate [ER membrane] ⇌ zymosteryl oleate [endosome]. zymosteryl oleate transport, ER membrane-cell envelope, no gene assigned.
- 1-phosphatidyl-1D-myo-inositol [ER membrane] ⇌ 1-phosphatidyl-1D-myo-inositol [endosome]. 1-phosphatidyl-1D-myo-inositol transport, ER membrane-cell envelope, no gene assigned.
- phosphatidylcholine [ER membrane] ⇌ phosphatidylcholine [endosome]. phosphatidylcholine transport, ER membrane-cell envelope, no gene assigned.
- phosphatidylethanolamine [ER membrane] ⇌ phosphatidylethanolamine [endosome]. phosphatidylethanolamine transport, ER membrane-cell envelope, no gene assigned.
- phosphatidyl-L-serine [ER membrane] ⇌ phosphatidyl-L-serine [endosome]. phosphatidyl-L-serine transport, ER membrane-cell envelope, no gene assigned.
- phosphatidate [endosome] ⇌ phosphatidate [ER membrane]. phosphatidate transport, cell envelope-ER membrane, no gene assigned.
- 1-phosphatidyl-1D-myo-inositol 4-phosphate [endosome] ⇌ 1-phosphatidyl-1D-myo-inositol 4-phosphate [ER membrane]. 1-phosphatidyl-1D-myo-inositol 4-phosphate transport, cell envelope-ER membrane, no gene assigned.
- 1-phosphatidyl-1D-myo-inositol 4,5-bisphosphate [endosome] ⇌ 1-phosphatidyl-1D-myo-inositol 4,5-bisphosphate [ER membrane]. 1-phosphatidyl-1D-myo-inositol 4,5-bisphosphate transport, cell envelope-ER membrane, no gene assigned.

Subsystem: Transport, ER membrane to cell envelope